Glutathione metabolism - Sulfitobacter sp. CB2047
KEGG pathway sulb00480
Organism: Sulfitobacter sp. CB2047 (Prokaryotes > Bacteria > Alphaproteobacteria > Sulfitobacter)
Derived from the reference map by orthology, which does not show that the pathway is active here.
Class: Metabolism > Metabolism of other amino acids

Glutathione biosynthesis, glutamate => glutathione (module M00118, complete in this genome):
Step 1: L-Glutamate => gamma-L-Glutamyl-L-cysteine. ATP + L-Glutamate + L-Cysteine <=> ADP + Orthophosphate + gamma-L-Glutamyl-L-cysteine (R00894, EC 6.3.2.2). Catalysed by glutamate---cysteine ligase: IV89_000965.
Step 2: gamma-L-Glutamyl-L-cysteine => Glutathione. ATP + gamma-L-Glutamyl-L-cysteine + Glycine <=> ADP + Orthophosphate + Glutathione (R00497, EC 6.3.2.3). Catalysed by glutathione synthase: gshB (IV89_002997).

Further reactions:
- 5-Oxoproline => L-Glutamate. ATP + 5-Oxoproline + 2 H2O <=> ADP + Orthophosphate + L-Glutamate (R00251, EC 3.5.2.9). Catalysed by 5-oxoprolinase (ATP-hydrolysing) subunit A: IV89_003170.
- NADPH + Glutathione disulfide => NADP+ + Glutathione. 2 Glutathione + NADP+ <=> Glutathione disulfide + NADPH + H+ (R00115, EC 1.8.1.7). Catalysed by glutathione reductase (NADPH): IV89_002261, IV89_003425.
- Glutathione => Cys-Gly + L-Glutamate. Glutathione + H2O <=> Cys-Gly + L-Glutamate (R00494, EC 3.4.19.13). Catalysed by gamma-glutamyltranspeptidase / glutathione hydrolase: IV89_000061, IV89_000611, ggt (IV89_002570), IV89_003068.
- Cys-Gly => Glycine + L-Cysteine. Cys-Gly + H2O <=> L-Cysteine + Glycine (R00899, EC 3.4.11.1, 3.4.11.2). Catalysed by leucyl aminopeptidase: IV89_000557, IV89_001765; aminopeptidase N: pepN (IV89_001445).
- Glutathione + L-Amino acid => (5-L-Glutamyl)-L-amino acid + Cys-Gly. Glutathione + L-Amino acid <=> Cys-Gly + (5-L-Glutamyl)-L-amino acid (R01262, EC 2.3.2.2). Catalysed by gamma-glutamyltranspeptidase / glutathione hydrolase: IV89_000061, IV89_000611, ggt, IV89_003068.
- RX + Glutathione => R-S-Glutathione. RX + Glutathione <=> Halide + R-S-Glutathione (R03522, EC 2.5.1.18). Catalysed by glutathione S-transferase: IV89_000195, IV89_000589, IV89_000675, IV89_001085, IV89_001482, IV89_002263, IV89_002563, IV89_003204.
- R-S-Glutathione => R-S-Cysteinylglycine + L-Glutamate. R-S-Glutathione + H2O <=> R-S-Cysteinylglycine + L-Glutamate (R03916, EC 2.3.2.2). Catalysed by gamma-glutamyltranspeptidase / glutathione hydrolase: IV89_000061, IV89_000611, ggt, IV89_003068.
- R-S-Cysteinylglycine => S-Substituted L-cysteine + Glycine. R-S-Cysteinylglycine + H2O <=> S-Substituted L-cysteine + Glycine (R04951, EC 3.4.11.1, 3.4.11.2). Catalysed by leucyl aminopeptidase: IV89_000557, IV89_001765; aminopeptidase N: pepN.
- Glutathione <=> Cys-Gly + 5-Oxoproline (R11861, EC 4.3.2.7). Catalysed by glutathione-specific gamma-glutamylcyclotransferase: IV89_001013.
- Glutathione => Glutathione disulfide. 2 Glutathione + ROOH <=> Glutathione disulfide + H2O + ROH (R12578, EC 1.11.1.27). Catalysed by glutaredoxin/glutathione-dependent peroxiredoxin: IV89_003097.
- NADP+ => NADPH. Isocitrate + NADP+ <=> 2-Oxoglutarate + CO2 + NADPH + H+ (R00267, EC 1.1.1.42). Catalysed by isocitrate dehydrogenase: IV89_000756, IV89_001961.
- NADP+ => NADPH. 6-Phospho-D-gluconate + NADP+ <=> D-Ribulose 5-phosphate + CO2 + NADPH + H+ (R01528, EC 1.1.1.44). Catalysed by 6-phosphogluconate dehydrogenase: gndA (IV89_002765).
- NADP+ => NADPH. beta-D-Glucose 6-phosphate + NADP+ <=> D-Glucono-1,5-lactone 6-phosphate + NADPH + H+ (R02736, EC 1.1.1.363, 1.1.1.49). Catalysed by glucose-6-phosphate 1-dehydrogenase: zwf (IV89_001642).
- L-Ornithine => Putrescine. L-Ornithine <=> Putrescine + CO2 (R00670, EC 4.1.1.17). Catalysed by ornithine decarboxylase: IV89_003014.

Compounds on the reference map, across all species:
NADPH; NADP+; Acetyl-CoA; L-Glutamate; Glycine; Glutathione; Ascorbate; L-Ornithine; L-Cysteine; Glutathione disulfide; Putrescine; L-Amino acid; Spermidine; gamma-L-Glutamyl-L-cysteine; Spermine; RX; Cys-Gly; Cadaverine; 5-Oxoproline; Trypanothione; R-S-Glutathione; Trypanothione disulfide; Bis-gamma-glutamylcystine; (5-L-Glutamyl)-L-amino acid; Dehydroascorbate; S-Substituted L-cysteine; S-Substituted N-acetyl-L-cysteine; R-S-Cysteinylglycine; Glutathionylspermidine; Glutathionylspermine; Bis(glutathionyl)spermine; Bis(glutathionyl)spermine disulfide; Aminopropylcadaverine; Glutathionylaminopropylcadaverine; Homotrypanothione; Homotrypanothione disulfide; Tryparedoxin; Tryparedoxin disulfide

Modules complete in this genome:
- Glutathione biosynthesis, glutamate => glutathione (M00118)

Related pathways:
- Arginine biosynthesis; Alanine, aspartate and glutamate metabolism; Cysteine and methionine metabolism; Taurine and hypotaurine metabolism; Cyanoamino acid metabolism
